Degradation of aromatic compounds - Cedecea neteri M006
KEGG pathway cem01220
Organism: Cedecea neteri M006 (Prokaryotes > Bacteria > Enterobacteria > Cedecea)
Genes are placed on KEGG's reference pathway by orthology. The organism may not use every step.
Class: Pathway map

Microorganisms are known to be capable of degrading diverse chemical substances including man-made chemicals in the environment that are mostly aromatic compounds. This diagram illustrates combination patterns of reaction modules for biodegradation of aromatic compounds, consisting of three main types of ring dihydroxylation modules, followed by meta- or ortho-cleavage modules, together with an optional preprocessing module for converting methyl group to carboxyl group on the aromatic ring.

Reactions:
  2-Hydroxymuconate <=> gamma-Oxalocrotonate (R03966, EC 5.3.2.6). Catalysed by 4-oxalocrotonate tautomerase: LH23_17005, LH23_18650.
  Acetaldehyde => Acetyl-CoA. Acetaldehyde + CoA + NAD+ <=> Acetyl-CoA + NADH + H+ (R00228, EC 1.2.1.10). Catalysed by acetaldehyde dehydrogenase / alcohol dehydrogenase: LH23_18425.
  2-Hydroxy-5-methyl-cis,cis-muconate <=> 2-Oxo-5-methyl-cis-muconate (R05389, EC 5.3.2.6). Catalysed by 4-oxalocrotonate tautomerase: LH23_17005, LH23_18650.
  2-Carboxy-2,5-dihydro-5-oxofuran-2-acetate => 2-Oxo-2,3-dihydrofuran-5-acetate. 2-Carboxy-2,5-dihydro-5-oxofuran-2-acetate <=> 2-Oxo-2,3-dihydrofuran-5-acetate + CO2 (R03470, EC 4.1.1.44). Catalysed by 4-carboxymuconolactone decarboxylase: LH23_06785.
  Phenol => 4-Hydroxybenzoate. 4-Hydroxybenzoate <=> Phenol + CO2 (R01238, EC 4.1.1.61). Catalysed by flavin prenyltransferase: LH23_21780.
  1-Hydroxymethylnaphthalene => 1-Naphthaldehyde. 1-Hydroxymethylnaphthalene + NAD+ <=> 1-Naphthaldehyde + NADH + H+ (R06917, EC 1.1.1.1). Catalysed by S-(hydroxymethyl)glutathione dehydrogenase / alcohol dehydrogenase: LH23_16225; acetaldehyde dehydrogenase / alcohol dehydrogenase: LH23_18425.
  (2-Naphthyl)methanol => 2-Naphthaldehyde. (2-Naphthyl)methanol + NAD+ <=> 2-Naphthaldehyde + NADH + H+ (R06927, EC 1.1.1.1). Catalysed by S-(hydroxymethyl)glutathione dehydrogenase / alcohol dehydrogenase: LH23_16225; acetaldehyde dehydrogenase / alcohol dehydrogenase: LH23_18425.
